Purine and Pyrimidine Biosynthesis in an organism or community that the file does not name
Subsystem of E. coli iJR904 (bioasp/meneco-pp), a genome-scale metabolic model of an organism or community that the file does not name. It holds 20 reactions.
The model file names no subsystems; reactions are grouped by the subsystem or pathway that their identifiers have in BiGG, VMH, KEGG or MetaCyc, so a group may be only a fragment of its pathway.

1. Adenylsuccinate lyase, EC 4.3.2.2
   N6-(1,2-Dicarboxyethyl)-AMP <=> Fumarate + AMP C10H12N5O7P  (cytosol)

2. Adenylosuccinate lyase, EC 4.3.2.2
   (S)-2-[5-Amino-1-(5-phospho-D-ribosyl)imidazole-4-carboxamido]succinate <=> 5-Amino-1-(5-Phospho-D-ribosyl)imidazole-4-carboxamide + Fumarate  (cytosol)

3. Phosphoribosylaminoimidazolecarboxamide formyltransferase, EC 2.1.2.3
   10-Formyltetrahydrofolate + 5-Amino-1-(5-Phospho-D-ribosyl)imidazole-4-carboxamide <=> 5,6,7,8-Tetrahydrofolate + 5-Formamido-1-(5-phospho-D-ribosyl)imidazole-4-carboxamide  (cytosol)

4. IMP cyclohydrolase, EC 2.1.2.3, 3.5.4.10
   H2O + IMP C10H11N4O8P <=> 5-Formamido-1-(5-phospho-D-ribosyl)imidazole-4-carboxamide  (cytosol)

5. Phosphoribosylglycinamide formyltransferase, EC 2.1.2.2
   10-Formyltetrahydrofolate + N1-(5-Phospho-D-ribosyl)glycinamide <=> N2-Formyl-N1-(5-phospho-D-ribosyl)glycinamide + H+ + 5,6,7,8-Tetrahydrofolate  (cytosol)

6. Phosphoribosylformylglycinamidine synthase, EC 6.3.5.3
   ATP C10H12N5O13P3 + N2-Formyl-N1-(5-phospho-D-ribosyl)glycinamide + gln-L + H2O => ADP C10H12N5O10P2 + H+ + glu-L + Phosphate + 2-(Formamido)-N1-(5-phospho-D-ribosyl)acetamidine  (cytosol)

7. Phosphoribosylaminoimidazole synthase, EC 6.3.3.1
   ATP C10H12N5O13P3 + 2-(Formamido)-N1-(5-phospho-D-ribosyl)acetamidine => ADP C10H12N5O10P2 + 2 H+ + Phosphate + 5-amino-1-(5-phospho-D-ribosyl)imidazole  (cytosol)

8. Fumarate dependent DHORD, EC 1.3.98.1
   (S)-Dihydroorotate + Fumarate => Succinate + Orotate C5H3N2O4  (cytosol)

9. Orotate phosphoribosyltransferase, EC 2.4.2.10
   Orotidine 5'-phosphate + Diphosphate <=> Orotate C5H3N2O4 + 5-Phospho-alpha-D-ribose 1-diphosphate  (cytosol)

10. Glutamine phosphoribosyldiphosphate amidotransferase, EC 2.4.2.14
   gln-L + H2O + 5-Phospho-alpha-D-ribose 1-diphosphate => glu-L + Diphosphate + 5-Phospho-beta-D-ribosylamine  (cytosol)

11. Phosphoribosylglycinamide synthase, EC 6.3.4.13
   ATP C10H12N5O13P3 + Glycine + 5-Phospho-beta-D-ribosylamine <=> ADP C10H12N5O10P2 + H+ + N1-(5-Phospho-D-ribosyl)glycinamide + Phosphate  (cytosol)

12. GAR transformylase-T, EC 2.1.2, 2.1.2.-
   ATP C10H12N5O13P3 + Formate + N1-(5-Phospho-D-ribosyl)glycinamide => N2-Formyl-N1-(5-phospho-D-ribosyl)glycinamide + ADP C10H12N5O10P2 + H+ + Phosphate  (cytosol)

13. Phosphoribosylaminoimidazole carboxylase (mutase rxn), EC 5.4.99.18
   5-amino-1-(5-phospho-D-ribosyl)imidazole-4-carboxylate <=> 5-phosphoribosyl-5-carboxyaminoimidazole  (cytosol)

14. CTP synthase (glutamine), EC 6.3.4.2
   ATP C10H12N5O13P3 + gln-L + H2O + UTP C9H11N2O15P3 => ADP C10H12N5O10P2 + 2 H+ + glu-L + CTP C9H12N3O14P3 + Phosphate  (cytosol)

15. Dihydoorotic acid dehydrogenase (quinone8)
   (S)-Dihydroorotate + Ubiquinone-8 => Orotate C5H3N2O4 + Ubiquinol-8  (cytosol)

16. Dihydroorotase, EC 3.5.2.3
   (S)-Dihydroorotate + H2O <=> H+ + N-Carbamoyl-L-aspartate  (cytosol)

17. IMP dehydrogenase, EC 1.1.1.205
   H2O + IMP C10H11N4O8P + NAD+ => H+ + Xanthosine 5'-phosphate + NADH  (cytosol)

18. GMP synthase, EC 6.3.5.2
   ATP C10H12N5O13P3 + gln-L + H2O + Xanthosine 5'-phosphate => 2 H+ + GMP C10H12N5O8P + glu-L + Diphosphate + AMP C10H12N5O7P  (cytosol)

19. Orotidine-5'-phosphate decarboxylase, EC 4.1.1.23
   H+ + Orotidine 5'-phosphate => CO2 + UMP C9H11N2O9P  (cytosol)

20. Phosphoribosylaminoimidazolesuccinocarboxamide synthase, EC 6.3.2.6
   5-amino-1-(5-phospho-D-ribosyl)imidazole-4-carboxylate + asp-L + ATP C10H12N5O13P3 => ADP C10H12N5O10P2 + H+ + Phosphate + (S)-2-[5-Amino-1-(5-phospho-D-ribosyl)imidazole-4-carboxamido]succinate  (cytosol)